NT5008 (franciscozorrilla/melanie_screen_GEMs): Cysteine Metabolism
Organism: an organism or community that the file does not name
11 reactions and 10 genes.
The model file names no subsystems; reactions are grouped by the subsystem or pathway that their identifiers have in BiGG, VMH, KEGG or MetaCyc, so a group may be only a fragment of its pathway.

reaction | equation | compartment | EC | gene rule | PMID
AMPTASECG: Alanyl aminopeptidase (cys-gly) | Cys-Gly + H2O => L-Cysteine + Glycine | cytosol | 3.4.13.18 | NZ_AAXG02000001_1_80 or NZ_AAXG02000004_1_115 | -
AHSERL4: Cysteine synthase  Thiosulfate | O-Acetyl-L-serine + Reduced thioredoxin + Thiosulfate <=> Acetate + L-Cysteine + H+ + Sulfite + Oxidized thioredoxin | cytosol | 2.5.1.47, 2.5.1.49, 4.2.99.8 | NZ_AAXG02000004_1_21 | -
CYSDSF: Cysteine desulfurase | L-Cysteine => L-Alanine + Sulfur | cytosol | - | NZ_AAXG02000001_1_80 | -
SADT2: Sulfate adenyltransferase | ATP + GTP + H2O + Sulfate => Adenosine 5'-phosphosulfate + GDP + Phosphate + Diphosphate | cytosol | 2.7.7.4 | NZ_AAXG02000005_1_78 or NZ_AAXG02000011_1_21 or NZ_AAXG02000032_1_158 | -
ADSK: Adenylyl-sulfate kinase | Adenosine 5'-phosphosulfate + ATP => ADP + H+ + 3'-Phosphoadenylyl sulfate | cytosol | 2.7.1.25 | NZ_AAXG02000002_1_10 | -
PAPSR: Phosphoadenylyl-sulfate reductase (thioredoxin) | 3'-Phosphoadenylyl sulfate + Reduced thioredoxin => 2 H+ + Adenosine 3',5'-bisphosphate + Sulfite + Oxidized thioredoxin | cytosol | 1.8.4.8 | NZ_AAXG02000055_1_35 | -
BPNT: 3',5'-bisphosphate nucleotidase | H2O + Adenosine 3',5'-bisphosphate => AMP + Phosphate | cytosol | 3.1.3.7 | - | -
SERAT: Serine O-acetyltransferase | Acetyl-CoA + L-Serine <=> O-Acetyl-L-serine + CoA | cytosol | 2.3.1.30 | NZ_AAXG02000015_1_57 | -
CYSS: Cysteine synthase | O-Acetyl-L-serine + Hydrogen sulfide => Acetate + L-Cysteine + H+ | cytosol | 2.5.1.65 | NZ_AAXG02000004_1_21 or NZ_AAXG02000019_1_36 | -
CYSS_2: Cysteine synthase | O-Acetyl-L-serine + Hydrogen sulfide => Acetate + L-Cysteine | cytosol | 2.5.1.47, 2.5.1.65 | NZ_AAXG02000004_1_21 | -
SLCYSS: O-acetyl-L-serine sulfhydrylase | O-Acetyl-L-serine + Thiosulfate => Acetate + S-Sulfo-L-cysteine | cytosol | 2.5.1.47 | NZ_AAXG02000004_1_21 | -